KBase model GCF_000008045.1: Porphyrin and chlorophyll metabolism
Organism: Rickettsia typhi str. Wilmington
18 reactions and 7 genes.
The model file names no subsystems; reactions are grouped by the subsystem or pathway that their identifiers have in BiGG, VMH, KEGG or MetaCyc, so a group may be only a fragment of its pathway.

reaction | equation | compartment | EC | gene rule | PMID
Uroporphyrinogen I carboxy-lyase | 4 H+ + UroporphyrinogenI <=> 4 CO2 + CoproporphyrinogenI | cytosol | 4.1.1.37 | RT_RS04305 | -
L-Glutamate:tRNA(Glu) ligase (AMP-forming) | ATP + L-Glutamate + tRNA-Glu => PPi + AMP + H+ + L-Glutamyl-tRNA-Glu | cytosol | 6.1.1.17, 6.1.1.24 | RT_RS03030 | -
5-aminolevulinate hydro-lyase (adding 5-aminolevulinate and cyclizing; porphobilinogen-forming) | 2 5-Aminolevulinate => 2 H2O + H+ + Porphobilinogen | cytosol | 4.2.1.24 | RT_RS02620 | -
porphobilinogen:(4-[2-carboxyethyl]-3-[carboxymethyl]pyrrol-2-yl)methyltransferase (hydrolysing) | H2O + 4 Porphobilinogen => 4 NH3 + Hydroxymethylbilane | cytosol | 2.5.1.61, 4.3.1.8 | RT_RS02265 | -
Hydroxymethylbilane hydro-lyase(cyclizing) | Hydroxymethylbilane => H2O + UroporphyrinogenIII | cytosol | 4.2.1.75 | - | -
Uroporphyrinogen-III carboxy-lyase | 4 H+ + UroporphyrinogenIII <=> 4 CO2 + CoproporphyrinogenIII | cytosol | 4.1.1.37 | RT_RS04305 | -
Coproporphyrinogen:oxygen oxidoreductase(decarboxylating) | O2 + 2 H+ + CoproporphyrinogenIII <=> 2 H2O + 2 CO2 + ProtoporphyrinogenIX | cytosol | 1.3.3.3 | RT_RS04290 | -
S-Adenosyl-L-methionine:uroporphyrin-III C-methyltransferase | 2 S-Adenosyl-L-methionine + UroporphyrinogenIII => 2 S-Adenosyl-homocysteine + H+ + Precorrin 2 | cytosol | 2.1.1.107 | - | -
S-Adenosyl-L-methionine:uroporphyrin-III C-methyltransferase | NAD + Precorrin 2 => NADH + 2 H+ + Sirohydrochlorin | cytosol | 1.3.1.76 | - | -
S-Adenosyl-L-methionine:uroporphyrin-III C-methyltransferase | Sirohydrochlorin + Fe2+ => 2 H+ + Siroheme | cytosol | 4.99.1.4 | - | -
Fe(II):oxygen oxidoreductase | O2 + 4 H+ + 4 Fe2+ <=> 2 H2O + 4 fe3 | cytosol | 1.16.3.1 | RT_RS03905 | -
protoheme ferro-lyase (protoporphyrin-forming) | Protoporphyrin + Fe2+ <=> Heme + 2 H+ | cytosol | 4.99.1.1 | RT_RS04300 | -
Nicotinate-nucleotide:dimethylbenzimidazole phospho-D-ribosyltransferase | Nicotinate ribonucleotide + Dimethylbenzimidazole => H+ + Niacin + alpha-Ribazole 5'-phosphate | cytosol | 2.4.2.21 | - | -
alpha-ribazole 5-phosphate phosphatase | H2O + alpha-Ribazole 5'-phosphate => Phosphate + alpha-Ribazole | cytosol | 3.1.3.73 | - | -
Adenosylcobalamin 5'-phosphate synthase | alpha-Ribazole + Adenosylcobinamide-GDP => H+ + GMP + Calomide | cytosol | 2.7.8.26 | - | -
ATP:cobinamide Cobeta-adenosyltransferase | ATP + H+ + Cobinamide => Triphosphate + Adenosyl cobinamide | cytosol | 2.5.1.17 | - | -
Adenosyl cobinamide kinase | ATP + Adenosyl cobinamide => ADP + H+ + Adenosyl cobinamide phosphate | cytosol | 2.7.1.156 | - | -
Adenosyl cobinamide phosphate guanyltransferase | GTP + Adenosyl cobinamide phosphate => PPi + H+ + Adenosylcobinamide-GDP | cytosol | 2.7.7.62 | - | -

Genes: RT_RS04305, RT_RS02265, RT_RS03030, RT_RS02620, RT_RS04290, RT_RS03905, RT_RS04300